# Streptomycin biosynthesis - Helicobacter pylori Puno120
KEGG pathway hep00521
Organism: Helicobacter pylori Puno120 (Prokaryotes > Bacteria > Campylobacterota > Helicobacter)
Projected from a reference pathway through KEGG orthologs, so not all of it need apply to this organism.
Class: Metabolism > Biosynthesis of other secondary metabolites

Streptomycin is an aminocyclitol-aminoglycoside antibiotic produced by Streptomyces griseus. Streptomycin consists of aminocyclitol (streptidine), 6-deoxyhexose (streptose), and N-methyl-L-glucosamine moieties, which are formed by independent biosynthetic pathways. All of the moieties are derived from D-glucose. The streptidine moiety is synthesized via myo-inositol, which is then oxidized at C-1 and transaminated to give scyllo-inosamine. After phosphorylation, the compound is transamidinated by arginine. The same procedure is repeated at the C-3 position. The streptose moiety is made from D-glucose via a dTDP-glucose pathway. The exact biosynthetic route for the N-methyl-L-glucosamine moiety is unknown, though the biosynthetic gene cluster have been proposed.

## Reactions
  D-Glucose 1-phosphate <=> D-Glucose 6-phosphate (R08639, EC 5.4.2.2). Catalysed by phosphomannomutase / phosphoglucomutase: HPPN120_06270.
  D-Glucose => D-Glucose 6-phosphate. ATP + D-Glucose <=> ADP + D-Glucose 6-phosphate (R00299, EC 2.7.1.2). Catalysed by glucokinase: glk (HPPN120_05345).
